ML_bin_26_pep (JianfengLiu1/Biohydrogen_GEMs_iMeta): Lipids
Organism: an organism or community that the file does not name
4 reactions and 4 genes.
The model file names no subsystems; reactions are grouped by the subsystem or pathway that their identifiers have in BiGG, VMH, KEGG or MetaCyc, so a group may be only a fragment of its pathway.

1. Acetyl CoA C acyltransferase  decanoyl CoA, EC 2.3.1.16
   Acetyl-CoA + Decanoyl CoA <=> 3-Oxododecanoyl-CoA + Coenzyme A  (cytosol)
   Rhea 31183, 31184; KEGG R04742; MetaNetX MNXR95200

2. Acyl CoA dehydrogenase  decanoyl CoA, EC 1.3.99.3
   Decanoyl CoA + Nicotinamide adenine dinucleotide <=> Trans-Dec-2-enoyl-CoA + H+ + Nicotinamide adenine dinucleotide - reduced  (cytosol)
   Genes: ML_bin_26_GM002225
   MetaNetX MNXR95312

3. Acyl-CoA dehydrogenase (hexadecanoyl-CoA)
   Nicotinamide adenine dinucleotide + Palmitoyl-CoA (n-C16:0CoA) <=> H+ + Trans-Hexadec-2-enoyl-CoA + Nicotinamide adenine dinucleotide - reduced  (cytosol)
   Genes: ML_bin_26_GM002225
   Rhea 46072, 46073; MetaNetX MNXR95316

4. B-ketoacyl synthetase (n-C14:0), EC 2.3.1.41
   Acetyl-CoA + 17 H+ + 6 Malonyl CoA + 12 Nicotinamide adenine dinucleotide phosphate - reduced => 6 CO2 + 7 Coenzyme A + 5 H2O + 12 Nicotinamide adenine dinucleotide phosphate + Tetradecanoate (n-C14:0)  (cytosol)
   Genes: (ML_bin_26_GM001845 and ML_bin_26_GM001847) or (ML_bin_26_GM001845 and ML_bin_26_GM001847 and ML_bin_26_GM001849)
   MetaNetX MNXR100917

Genes: ML_bin_26_GM002225, ML_bin_26_GM001845, ML_bin_26_GM001847, ML_bin_26_GM001849